PR_BF_Cellulose (itsamit/BovineGut): Vitamin B6 metabolism
Organism: an organism or community that the file does not name
16 reactions and 11 genes.
The model file names no subsystems; reactions are grouped by the subsystem or pathway that their identifiers have in BiGG, VMH, KEGG or MetaCyc, so a group may be only a fragment of its pathway.

1. D-erythrose 4-phosphate:NAD+ oxidoreductase (rxn01331_c0bf), EC 1.2.1.72
   D-Erythrose4-phosphate + H2O + NAD -> 4-Phosphoerythronate + NADH + 2 H+  (c0bf)
   Genes: fig|6666666.1032887.peg.3739

2. ATP:pyridoxal 5'-phosphotransferase (rxn00124_c0bf), EC 2.7.1.35
   Pyridoxal + ATP <-> Pyridoxal phosphate + ADP + H+  (c0bf)
   Genes: fig|6666666.1032887.peg.1300 or fig|6666666.1032887.peg.1490 or fig|6666666.1032887.peg.3688

3. O-Phospho-4-hydroxy-L-threonine phospho-lyase (adding water) (rxn03446_c0bf), EC 4.2.3.1
   4-(Phosphonooxy)-threonine + H2O -> 4-Hydroxy-L-threonine + Phosphate  (c0bf)
   Genes: fig|6666666.1032887.peg.3761

4. ATP pyridoxine 5 phosphotransferase (rxn01396_c0bf), EC 2.7.1.-, 2.7.1.35
   Pyridoxol + ATP <-> Pyridoxine phosphate + ADP + H+  (c0bf)
   Genes: fig|6666666.1032887.peg.1300 or fig|6666666.1032887.peg.1490 or fig|6666666.1032887.peg.3688

5. ATP:pyridoxal 5'-phosphotransferase (rxn01807_c0bf), EC 2.7.1.35
   PM + ATP <-> Pyridoxamine phosphate + ADP + H+  (c0bf)
   Genes: fig|6666666.1032887.peg.1300 or fig|6666666.1032887.peg.1490 or fig|6666666.1032887.peg.3688

6. O-Phospho-4-hydroxy-L-threonine:2-oxoglutarate aminotransferase (rxn03445_c0bf), EC 2.6.1.52
   2-Oxoglutarate + 4-(Phosphonooxy)-threonine <-> 2-Oxo-3-hydroxy-4-phosphobutanoate + L-Glutamate  (c0bf)
   Genes: fig|6666666.1032887.peg.412

7. Pyridoxal 5 phosphate synthase (rxn05144_c0bf)
   Glyceraldehyde3-phosphate + D-Ribulose5-phosphate + L-Glutamine -> 3 H2O + Pyridoxal phosphate + L-Glutamate + Phosphate + H+  (c0bf)
   Genes: unknown gene

8. D-erythrose 4-phosphate:NAD+ oxidoreductase (rxn01331_c0pr), EC 1.2.1.72
   D-Erythrose4-phosphate + H2O + NAD -> 4-Phosphoerythronate + NADH + 2 H+  (c0pr)
   Genes: fig|6666666.670881.peg.1764

9. NAD-dependent threonine 4-phosphate dehydrogenase (rxn03951_c0pr), EC 1.1.1.262
   4-(Phosphonooxy)-threonine + NAD <-> NADH + H+ + 2-Amino-3-oxo-4-phosphonooxybutyrate  (c0pr)
   Genes: fig|6666666.670881.peg.1644 or fig|6666666.670881.peg.1644

10. rxn05116 (rxn05116_c0pr)
   2-Amino-3-oxo-4-phosphonooxybutyrate + H+ -> 3-Amino-2-oxopropyl phosphate + CO2  (c0pr)
   Genes: fig|6666666.670881.peg.1644

11. ATP:pyridoxal 5'-phosphotransferase (rxn00124_c0pr), EC 2.7.1.35
   Pyridoxal + ATP <-> Pyridoxal phosphate + ADP + H+  (c0pr)
   Genes: fig|6666666.670881.peg.2780

12. O-Phospho-4-hydroxy-L-threonine phospho-lyase (adding water) (rxn03446_c0pr), EC 4.2.3.1
   H2O + 4-(Phosphonooxy)-threonine -> 4-Hydroxy-L-threonine + Phosphate  (c0pr)
   Genes: fig|6666666.670881.peg.1073

13. ATP pyridoxine 5 phosphotransferase (rxn01396_c0pr), EC 2.7.1.-, 2.7.1.35
   Pyridoxol + ATP <-> Pyridoxine phosphate + ADP + H+  (c0pr)
   Genes: fig|6666666.670881.peg.2780

14. ATP:pyridoxal 5'-phosphotransferase (rxn01807_c0pr), EC 2.7.1.35
   PM + ATP <-> Pyridoxamine phosphate + ADP + H+  (c0pr)
   Genes: fig|6666666.670881.peg.2780

15. O-Phospho-4-hydroxy-L-threonine:2-oxoglutarate aminotransferase (rxn03445_c0pr), EC 2.6.1.52
   2-Oxoglutarate + 4-(Phosphonooxy)-threonine <-> 2-Oxo-3-hydroxy-4-phosphobutanoate + L-Glutamate  (c0pr)
   Genes: fig|6666666.670881.peg.1092

16. Pyridoxal 5 phosphate synthase (rxn05144_c0pr)
   L-Glutamine + Glyceraldehyde3-phosphate + D-Ribulose5-phosphate -> 3 H2O + Phosphate + L-Glutamate + Pyridoxal phosphate + H+  (c0pr)
   Genes: unknown gene

Genes: fig|6666666.1032887.peg.3739, fig|6666666.1032887.peg.1300, fig|6666666.1032887.peg.1490, fig|6666666.1032887.peg.3688, fig|6666666.1032887.peg.3761, fig|6666666.1032887.peg.412, fig|6666666.670881.peg.1764, fig|6666666.670881.peg.1644, fig|6666666.670881.peg.2780, fig|6666666.670881.peg.1073, fig|6666666.670881.peg.1092